superpathway of chorismate metabolism in an organism or community that the file does not name
Subsystem of bin15.mdl (vicru93/Community-scale-metabolic-modelling-in-AD), a genome-scale metabolic model of an organism or community that the file does not name. It holds 3 reactions.
The model file names no subsystems; reactions are grouped by the subsystem or pathway that their identifiers have in BiGG, VMH, KEGG or MetaCyc, so a group may be only a fragment of its pathway.

1. 1,4-dihydroxy-2-naphthoate octaprenyltransferase, EC 2.5.1.74
   1-4-Dihydroxy-2-naphthoate + Farnesylfarnesylgeraniol -> CO2 + PPi + 2-Demethylmenaquinol 8  (cytosol)

2. 5-demethylubiquinone-8 methyltransferase, EC 2.1.1.64
   2-Octaprenyl-3-methyl-5-hydroxy-6-methoxy-1,4-benzoquinol + S-Adenosyl-L-methionine -> S-Adenosyl-homocysteine + H+ + Ubiquinol-8  (cytosol)

3. 2-Octaprenyl-6-methoxy-benzoquinol methylase, EC 2.1.1.201
   S-Adenosyl-L-methionine + 2-Octaprenyl-6-methoxy-1,4-benzoquinol -> S-Adenosyl-homocysteine + H+ + 2-Octaprenyl3-methyl-6-methoxy- 1,4-benzoquinol  (cytosol)